A KEGG organism pathway
Organism: Rickettsia canadensis McKiel (Prokaryotes > Bacteria > Alphaproteobacteria > Rickettsia)
Genes are placed on KEGG's reference pathway by orthology. The organism may not use every step.

## Reactions
L-Leucine <=> 4-Methyl-2-oxopentanoate. L-Leucine + 2-Oxoglutarate <=> 4-Methyl-2-oxopentanoate + L-Glutamate (R01090, EC 2.6.1.42). Catalysed by branched-chain amino acid aminotransferase: A1E_03215.
Enzyme N6-(dihydrolipoyl)lysine => Enzyme N6-(lipoyl)lysine. Enzyme N6-(dihydrolipoyl)lysine + NAD+ <=> Enzyme N6-(lipoyl)lysine + NADH + H+ (R07618, EC 1.8.1.4). Catalysed by dihydrolipoyl dehydrogenase: A1E_02490, A1E_05125.
Propanoyl-CoA => (S)-Methylmalonyl-CoA. ATP + Propanoyl-CoA + HCO3- <=> ADP + Orthophosphate + (S)-Methylmalonyl-CoA (R01859, EC 6.4.1.3). Catalysed by propionyl-CoA carboxylase alpha subunit: A1E_01675; propionyl-CoA carboxylase beta subunit: A1E_01660.
L-Valine <=> 3-Methyl-2-oxobutanoic acid. L-Valine + 2-Oxoglutarate <=> 3-Methyl-2-oxobutanoic acid + L-Glutamate (R01214, EC 2.6.1.42). Catalysed by branched-chain amino acid aminotransferase: A1E_03215.
L-Isoleucine <=> (S)-3-Methyl-2-oxopentanoic acid. L-Isoleucine + 2-Oxoglutarate <=> (S)-3-Methyl-2-oxopentanoic acid + L-Glutamate (R02199, EC 2.6.1.42). Catalysed by branched-chain amino acid aminotransferase: A1E_03215.

This pathway is Valine, leucine and isoleucine degradation - Rickettsia canadensis McKiel.
KEGG pathway rcm00280
Class: Metabolism > Amino acid metabolism
